A KEGG organism pathway
Organism: Burkholderia thailandensis MSMB59 (Prokaryotes > Bacteria > Betaproteobacteria > Burkholderia)
Projected from a reference pathway through KEGG orthologs, so not all of it need apply to this organism.
Only part of this genome's gene assignments is listed here.

[Genes]
- BTHA_4702: deoxyribonuclease II [K01158; EC 3.1.22.1]
- BTHA_3454: beta-mannosidase [K01192; EC 3.2.1.25]
- chb (BTHA_3532): chitobiase [K12373; EC 3.2.1.52]

The pathway described above: Lysosome - Burkholderia thailandensis MSMB59
KEGG pathway btv04142
Class: Cellular Processes > Transport and catabolism
